A KEGG organism pathway
Organism: Alteromonas mediterranea MED64 (Prokaryotes > Bacteria > other Gammaproteobacteria > Alteromonas)
Derived from the reference map by orthology, which does not show that the pathway is active here.

[Reactions]
  Daidzin => Daidzein. Daidzin + H2O <=> Daidzein + beta-D-Glucose (R13051, EC 3.2.1.21). Catalysed by beta-glucosidase: I533_17850; beta-glucosidase: I533_17860.
  Genistin => Genistein. Genistin + H2O <=> Genistein + beta-D-Glucose (R13052, EC 3.2.1.21). Catalysed by beta-glucosidase: I533_17850; beta-glucosidase: I533_17860.
  Isoquercitrin => Quercetin. Isoquercitrin + H2O <=> Quercetin + beta-D-Glucose (R13065, EC 3.2.1.21). Catalysed by beta-glucosidase: I533_17850; beta-glucosidase: I533_17860.
  Naringenin 7-O-beta-D-glucoside => Naringenin. Naringenin 7-O-beta-D-glucoside + H2O <=> Naringenin + beta-D-Glucose (R13081, EC 3.2.1.21). Catalysed by beta-glucosidase: I533_17850; beta-glucosidase: I533_17860.

The pathway described above: Degradation of flavonoids - Alteromonas mediterranea MED64
KEGG pathway amag00946
Class: Metabolism > Biosynthesis of other secondary metabolites
